Pathway: Naphthalene degradation - Klebsiella pneumoniae subsp. pneumoniae KPNIH10
KEGG pathway kpc00626
Organism: Klebsiella pneumoniae subsp. pneumoniae KPNIH10 (Prokaryotes > Bacteria > Enterobacteria > Klebsiella)
Genes are placed on KEGG's reference pathway by orthology. The organism may not use every step.
Class: Metabolism > Xenobiotics biodegradation and metabolism

Reactions
* 1-Hydroxymethylnaphthalene => 1-Naphthaldehyde. 1-Hydroxymethylnaphthalene + NAD+ <=> 1-Naphthaldehyde + NADH + H+ (R06917, EC 1.1.1.1). Catalysed by alcohol dehydrogenase: KPNIH10_00305; S-(hydroxymethyl)glutathione dehydrogenase / alcohol dehydrogenase: KPNIH10_14475; acetaldehyde dehydrogenase / alcohol dehydrogenase: KPNIH10_15730; alcohol dehydrogenase, propanol-preferring: adhP (KPNIH10_13960).
* (2-Naphthyl)methanol => 2-Naphthaldehyde. (2-Naphthyl)methanol + NAD+ <=> 2-Naphthaldehyde + NADH + H+ (R06927, EC 1.1.1.1). Catalysed by alcohol dehydrogenase: KPNIH10_00305; S-(hydroxymethyl)glutathione dehydrogenase / alcohol dehydrogenase: KPNIH10_14475; acetaldehyde dehydrogenase / alcohol dehydrogenase: KPNIH10_15730; alcohol dehydrogenase, propanol-preferring: adhP.
